Exchange and demand reactions in an organism or community that the file does not name
Subsystem of 2016_01_18_meoh_models (marichards/methanococcus), a genome-scale metabolic model of an organism or community that the file does not name. It holds 1 reaction.

Boundary reactions, cytosol, both ways: dG.